Propanoate metabolism in an organism or community that the file does not name
Subsystem of SRR9206423.asm1 (Gibbons-Lab/2021_microbiome_course_data), a genome-scale metabolic model of an organism or community that the file does not name. It holds 4 reactions and 4 genes.
The model file names no subsystems; reactions are grouped by the subsystem or pathway that their identifiers have in BiGG, VMH, KEGG or MetaCyc, so a group may be only a fragment of its pathway.

- ATP + CoA + Propionate (n-C3:0) -> AMP + Propanoyl-CoA + Diphosphate in the cytosol. Acetyl-CoA synthase (propionate) (EC 6.2.1.17), encoded by k141_118_76.
- CoA + Propionyladenylate <-> AMP + Propanoyl-CoA in the cytosol. PACPT_1, encoded by k141_118_76.
- ATP + Bicarbonate + Propanoyl-CoA -> ADP + H+ + (S)-Methylmalonyl-CoA + Phosphate in the cytosol. Propionyl-CoA carboxylase (EC 6.4.1.3), encoded by k141_102_25 or k141_43_60 or k141_89_27.
- ATP + Propionate (n-C3:0) <-> Propionyladenylate + Diphosphate in the cytosol. APAT_1, encoded by k141_118_76.